One subsystem of 2702.181 (emmamglass/bacterialvaginosis_interactions), a genome-scale metabolic model of Gardnerella vaginalis: 13 reactions and 19 genes.
The model file names no subsystems; reactions are grouped by the subsystem or pathway that their identifiers have in BiGG, VMH, KEGG or MetaCyc, so a group may be only a fragment of its pathway.
Gene identifiers with a prefix, such as gva:HMPREF0424_1334, appear to be sequence matches in KEGG and can belong to other species.

- D-Ribose + ATP ⇌ ADP + H+ + ribose-5-phosphate in the cytosol. Ribokinase (EC 2.7.1.15), encoded by gva:HMPREF0424_1334 or phau:PH4a_17015 or mbj:KQ51_01759 or psee:FRP1_20565 or gvg:HMPREF0421_20202.
- ATP + ribose-5-phosphate ⇌ AMP + H+ + PRPP in the cytosol. 5-phosphoribose pyrophosphorylase (EC 2.7.6.1), encoded by gva:HMPREF0424_1175 or gva:HMPREF0424_1015.
- ribose-5-phosphate ⇌ D-Ribulose5-phosphate in the cytosol. 5-phosphoribose isomerase (EC 5.3.1.6), encoded by gva:HMPREF0424_0296.
- 6-Phospho-D-gluconate + NADP ⇌ D-Ribulose5-phosphate + NADPH + CO2 in the cytosol. Phosphogluconate Dehydrogenase (Decarboxylating) (EC 1.1.1.351, 1.1.1.44), encoded by gva:HMPREF0424_0180 or snu:SPNA45_01674.
- D-Ribulose5-phosphate ⇌ D-Xylulose5-phosphate in the cytosol. Erythrose-4-Phosphate Epimerase (EC 5.1.3.1), encoded by gva:HMPREF0424_0803.
- D-Xylulose5-phosphate + alpha-D-Ribose 5-phosphate ⇌ Glyceraldehyde3-phosphate + Sedoheptulose7-phosphate in the cytosol. Transketolase (EC 2.2.1.1), encoded by apv:Apar_0129 or gva:HMPREF0424_0902.
- D-Xylulose5-phosphate + D-Erythrose4-phosphate ⇌ 6-O-phosphonato-beta-D-fructofuranose + Glyceraldehyde3-phosphate in the cytosol. D-Fructose 6-phosphate:D-glyceraldehyde-3-phosphate glycolaldehyde transferase (EC 2.2.1.1), encoded by apv:Apar_0129 or gva:HMPREF0424_0902.
- Glyceraldehyde3-phosphate + Sedoheptulose7-phosphate ⇌ D-fructose-6-phosphate + D-Erythrose4-phosphate in the cytosol. Transaldolase (EC 2.2.1.2), encoded by gva:HMPREF0424_0903.
- Phosphate + D-Xylulose5-phosphate → H2O + Glyceraldehyde3-phosphate + Acetylphosphate in the cytosol. D-Xylulose 5-Phosphate D-Glyceraldehyde-3-Phosphate-Lyase (Adding Phosphate; Acetyl-Phosphate-Forming) (EC 4.1.2.22, 4.1.2.9), encoded by gvg:HMPREF0421_20576.
- deoxyribose-5-phosphate + ADP + H+ ⇌ Thyminose + ATP in the cytosol. Deoxyribokinase (EC 2.7.1.15), encoded by gva:HMPREF0424_1334 or phau:PH4a_17015 or mbj:KQ51_01759 or psee:FRP1_20565 or gvg:HMPREF0421_20202.
- Ribose 1-phosphate ⇌ alpha-D-Ribose 5-phosphate in the cytosol. Phosphoglucomutase (EC 5.4.2.2, 5.4.2.7), encoded by gvg:HMPREF0421_20388 or scou:SCORR_v1c07590.
- NADP + beta-D-Glucose 6-phosphate ⇌ NADPH + H+ + 6-phospho-D-glucono-1-5-lactone in the cytosol. 6-phosphoglucose dehydrogenase (EC 1.1.1.49), encoded by gva:HMPREF0424_0185.
- 6-phospho-D-glucono-1-5-lactone + H2O ⇌ H+ + 6-Phospho-D-gluconate in the cytosol. 6-Phosphogluconolactonase (EC 3.1.1.31), encoded by gva:HMPREF0424_0183.

Subsystem: Pentose phosphate pathway